blankName (saracardoso/Metabolic_Models): Blood group biosynthesis
Organism: Homo sapiens
49 reactions and 16 genes.

1. MAR08275, EC 2.4.1.206
   LacCer pool + UDP-N-acetylglucosamine → H+ + lc3Cer + UDP  (Golgi apparatus)
   Genes: B3GNT5 Closed in the default model.

2. MAR08276, EC 2.4.1.-
   lc3Cer + UDP-galactose → H+ + lc4Cer + UDP  (Golgi apparatus)
   Genes: B3GALT5 Closed in the default model.

3. MAR08262, EC 2.4.1.69
   GDP-L-fucose + lc4Cer → GDP + H+ + type I H glycolipid  (Golgi apparatus)
   Genes: FUT1 or FUT2 Closed in the default model.

4. MAR08263
   type I H glycolipid + UDP-N-acetyl-D-galactosamine → H+ + type I A glycolipid + UDP  (Golgi apparatus)
   Genes: ABO Closed in the default model.

5. MAR08264, EC 2.4.1.65
   GDP-L-fucose + type I A glycolipid → fucacgalfucgalacglcgalgluside heparan sulfate + GDP + H+  (Golgi apparatus)
   Genes: FUT5 or FUT6 or FUT3 Closed in the default model.

6. MAR08267, EC 2.4.1.40
   type I H glycolipid + UDP-galactose → H+ + type I B glycolipid + UDP  (Golgi apparatus)
   Genes: ABO Closed in the default model.

7. MAR08268, EC 2.4.1.65
   GDP-L-fucose + type I B glycolipid → fucgalfucgalacglcgalgluside heparan sulfate + GDP + H+  (Golgi apparatus)
   Genes: FUT5 or FUT6 or FUT3 Closed in the default model.

8. MAR08271, EC 2.4.1.65
   GDP-L-fucose + type I H glycolipid → GDP + glycolipid + H+  (Golgi apparatus)
   Genes: FUT5 or FUT6 or FUT3 Closed in the default model.

9. Fucosyltransferase 3 (Galactoside 3 (4)-L-Fucosyltransferase, Lewis Blood Group Included) 1 (MAR01118), EC 2.4.1.65
   GDP-L-fucose + type I H glycolipid → GDP + H+ + Leb Glycolipid  (Golgi apparatus)
   Genes: FUT3
   Evidence: PMID 12424536, 12493760, 1977660 Closed in the default model.

10. MAR08318, EC 2.4.99.6
   CMP-N-acetylneuraminate + lc4Cer → acngalacglcgalgluside heparan sulfate + CMP + H+  (Golgi apparatus)
   Genes: ST3GAL4 or ST3GAL3 Closed in the default model.

11. MAR08319
   acngalacglcgalgluside heparan sulfate + GDP-L-fucose → GDP + H+ + IV3Neu5Ac,III4Fuc-Lc4Cer  (Golgi apparatus)
   Genes: FUT3 Closed in the default model.

12. MAR08277, EC 2.4.1.-
   lc3Cer + UDP-galactose → H+ + lactoneotetraosylceramide + UDP  (Golgi apparatus)
   Genes: B3GNT3 Closed in the default model.

13. MAR08278, EC 2.4.1.-
   lactoneotetraosylceramide + UDP-N-acetylglucosamine → H+ + nLc5Cer + UDP  (Golgi apparatus)
   Genes: B3GNT2 Closed in the default model.

14. MAR08279, EC 2.4.1.-
   nLc5Cer [Golgi apparatus] + UDP-galactose [Golgi apparatus] → H+ [Golgi apparatus] + nLc6Cer [cytosol] + UDP [Golgi apparatus]
   Genes: B3GNT3 Closed in the default model.

15. UDP-GlcNac:Betagal Beta-1, 3-N-Acetylglucosaminyltransferase 3, Golgi Apparatus (MAR00081)
   nLc5Cer + UDP-galactose → H+ + nLc6Cer + UDP  (Golgi apparatus)
   Genes: B3GNT3
   Evidence: PMID 10072769 Closed in the default model.

16. MAR08291, EC 2.4.1.69
   GDP-L-fucose + nLc6Cer → GDP + H+ + VI2Fuc-nLc6  (Golgi apparatus)
   Genes: FUT1 or FUT2 Closed in the default model.

17. MAR08292, EC 2.4.1.40
   UDP-N-acetyl-D-galactosamine + VI2Fuc-nLc6 → acgalfucgalacglcgal14acglcgalgluside heparan sulfate + H+ + UDP  (Golgi apparatus)
   Genes: ABO Closed in the default model.

18. MAR08293, EC 2.4.1.-
   acgalfucgalacglcgal14acglcgalgluside heparan sulfate + UDP-galactose → galacgalfucgalacglcgal14acglcgalgluside heparan sulfate + H+ + UDP  (Golgi apparatus)
   Genes: B3GNT3 Closed in the default model.

19. MAR08294, EC 2.4.1.69
   galacgalfucgalacglcgal14acglcgalgluside heparan sulfate + GDP-L-fucose → fucgalacgalfucgalacglcgal14acglcgalgluside heparan sulfate + GDP + H+  (Golgi apparatus)
   Genes: FUT1 or FUT2 Closed in the default model.

20. MAR08295, EC 2.4.1.40
   fucgalacgalfucgalacglcgal14acglcgalgluside heparan sulfate + UDP-N-acetyl-D-galactosamine → H+ + type IIIAb + UDP  (Golgi apparatus)
   Genes: ABO Closed in the default model.

21. MAR08298, EC 2.4.1.40
   UDP-galactose + VI2Fuc-nLc6 → galfucgalacglcgal14acglcgalgluside heparan sulfate + H+ + UDP  (Golgi apparatus)
   Genes: ABO Closed in the default model.

22. MAR08330, EC 2.4.1.-
   GDP-L-fucose + VI2Fuc-nLc6 → fucfucgalacglcgal14acglcgalgluside heparan sulfate + GDP + H+  (Golgi apparatus)
   Genes: FUT9 Closed in the default model.

23. MAR08331, EC 2.4.1.-
   fucfucgalacglcgal14acglcgalgluside heparan sulfate + GDP-L-fucose → fucfucfucgalacglcgal14acglcgalgluside heparan sulfate + GDP + H+  (Golgi apparatus)
   Genes: FUT9 Closed in the default model.

24. MAR08305
   nLc6Cer + UDP-N-acetylglucosamine → H+ + nLc7Cer + UDP  (Golgi apparatus)
   Genes: B3GNT2 Closed in the default model.

25. MAR08306, EC 2.4.1.-
   nLc7Cer + UDP-galactose → H+ + nLc8Cer + UDP  (Golgi apparatus)
   Genes: B3GNT3 Closed in the default model.

26. MAR08307, EC 2.4.1.-
   GDP-L-fucose + nLc8Cer → fucgalacglc13galacglcgal14acglcgalgluside heparan sulfate + GDP + H+  (Golgi apparatus)
   Genes: FUT9 Closed in the default model.

27. MAR08308, EC 2.4.1.-
   fucgalacglc13galacglcgal14acglcgalgluside heparan sulfate + GDP-L-fucose → fucfucgalacglc13galacglcgal14acglcgalgluside heparan sulfate + GDP + H+  (Golgi apparatus)
   Genes: FUT9 Closed in the default model.

28. MAR08309, EC 2.4.1.-
   fucfucgalacglc13galacglcgal14acglcgalgluside heparan sulfate + GDP-L-fucose → fucfucfucgalacglc13galacglcgal14acglcgalgluside heparan sulfate + GDP + H+  (Golgi apparatus)
   Genes: FUT9 Closed in the default model.

29. MAR08316, EC 2.4.1.150
   nLc6Cer + UDP-N-acetylglucosamine → G00077 + H+ + UDP  (Golgi apparatus)
   Genes: GCNT2 Closed in the default model.

30. MAR08317, EC 2.4.1.-
   G00077 [Golgi apparatus] + UDP-galactose [Golgi apparatus] → H+ [cytosol] + iso-nLc8Cer [cytosol] + UDP [Golgi apparatus]
   Genes: B3GNT3 Closed in the default model.

31. UDP-GlcNac:Betagal Beta-1, 3-N-Acetylglucosaminyltransferase 3, Golgi Apparatus (MAR00082)
   G00077 + UDP-galactose → H+ + UDP + I-Antigen  (Golgi apparatus)
   Genes: B3GNT3
   Evidence: PMID 10072769 Closed in the default model.

32. Galactoside 2-Alpha-L-Fucosyltransferase 1 (MAR01083), EC 2.4.1.69
   2 GDP-L-fucose + I-Antigen → fucfucgalacglcgalacglcgal14acglcgalgluside heparan sulfate + 2 GDP + 2 H+  (Golgi apparatus)
   Genes: FUT1
   Evidence: PMID 2118655 Closed in the default model.

33. MAR08302, EC 2.4.1.40
   fucfucgalacglcgalacglcgal14acglcgalgluside heparan sulfate + 2 UDP-galactose → galgalfucfucgalacglcgalacglcgal14acglcgalgluside heparan sulfate + 2 H+ + 2 UDP  (Golgi apparatus)
   Genes: ABO Closed in the default model.

34. MAR08332, EC 2.4.1.-
   GDP-L-fucose + nLc6Cer → GDP + H+ + V3Fuc-nLc6Cer  (Golgi apparatus)
   Genes: FUT9 Closed in the default model.

35. MAR08333, EC 2.4.1.-
   GDP-L-fucose + V3Fuc-nLc6Cer → fucfuc132galacglcgal14acglcgalgluside heparan sulfate + GDP + H+  (Golgi apparatus)
   Genes: FUT9 Closed in the default model.

36. MAR08334, EC 2.4.1.-
   GDP-L-fucose + nLc6Cer → GDP + H+ + III3Fuc-nLc6Cer  (Golgi apparatus)
   Genes: FUT9 Closed in the default model.

37. MAR08337, EC 2.4.99.10
   CMP-N-acetylneuraminate + nLc6Cer → CMP + H+ + VI3NeuAc-nLc6Cer  (Golgi apparatus)
   Genes: ST3GAL6 Closed in the default model.

38. MAR08280, EC 2.4.1.69
   GDP-L-fucose + lactoneotetraosylceramide → GDP + H+ + type II H glycolipid  (Golgi apparatus)
   Genes: FUT1 or FUT2 Closed in the default model.

39. MAR08281, EC 2.4.1.40
   type II H glycolipid + UDP-galactose → galfuc12gal14acglcgalgluside heparan sulfate + H+ + UDP  (Golgi apparatus)
   Genes: ABO Closed in the default model.

40. MAR08284, EC 2.4.1.40
   type II H glycolipid + UDP-N-acetyl-D-galactosamine → acgalfuc12gal14acglcgalgluside heparan sulfate + H+ + UDP  (Golgi apparatus)
   Genes: ABO Closed in the default model.

41. MAR08285, EC 2.4.1.-
   acgalfuc12gal14acglcgalgluside heparan sulfate + UDP-galactose → galacgalfuc12gal14acglcgalgluside heparan sulfate + H+ + UDP  (Golgi apparatus)
   Genes: B3GNT3 Closed in the default model.

42. MAR08286, EC 2.4.1.69
   galacgalfuc12gal14acglcgalgluside heparan sulfate + GDP-L-fucose → GDP + H+ + type III H glycolipid  (Golgi apparatus)
   Genes: FUT1 or FUT2 Closed in the default model.

43. MAR08288, EC 2.4.1.40
   type III H glycolipid + UDP-N-acetyl-D-galactosamine → H+ + type III A glycolipid + UDP  (Golgi apparatus)
   Genes: ABO Closed in the default model.

44. MAR08287, EC 2.4.1.-
   GDP-L-fucose + type II H glycolipid → GDP + glycolipid + H+  (Golgi apparatus)
   Genes: FUT9 Closed in the default model.

45. Alpha- (1, 3)-Fucosyltransferase (MAR01141), EC 2.4.1.152
   GDP-L-fucose + type II H glycolipid → GDP + H+ + Ley Glycolipid  (Golgi apparatus)
   Genes: FUT9
   Evidence: PMID 10386598 Closed in the default model.

46. MAR08322, EC 2.4.1.-
   GDP-L-fucose + lactoneotetraosylceramide → GDP + H+ + lacto-N-fucopentaosyl-III-ceramide  (Golgi apparatus)
   Genes: FUT9 Closed in the default model.

47. MAR08325, EC 2.4.99.10
   CMP-N-acetylneuraminate + lactoneotetraosylceramide → CMP + H+ + sialyl-3-paragloboside  (Golgi apparatus)
   Genes: ST3GAL6 Closed in the default model.

48. MAR08326, EC 2.4.1.-
   GDP-L-fucose + sialyl-3-paragloboside → GDP + H+ + IV3NeuAc,III3Fuc-nLc4Cer  (Golgi apparatus)
   Genes: FUT9 Closed in the default model.

49. MAR08327, EC 2.4.99.-
   CMP-N-acetylneuraminate + sialyl-3-paragloboside → 3,8-LD1 + CMP + H+  (Golgi apparatus)
   Genes: ST8SIA5 Closed in the default model.

Genes: FUT1, FUT2, ABO, FUT5, FUT6, FUT3, B3GNT5, B3GALT5, B3GNT3, B3GNT2, FUT9, GCNT2, ST3GAL4, ST3GAL3, ST3GAL6, ST8SIA5